# Metabolic pathways - Peptoniphilus sp. ING2-D1G (part 1 of 4)
KEGG pathway ped01100
Organism: Peptoniphilus sp. ING2-D1G (Prokaryotes > Bacteria > other Bacillota > Peptoniphilus)
Projected from a reference pathway through KEGG orthologs, so not all of it need apply to this organism.
Class: Pathway map

Fatty acid biosynthesis, elongation (module M00083, complete in this genome):
(1) Acetyl-[acyl-carrier protein] + Malonyl-[acyl-carrier protein] <=> Acetoacetyl-[acp]. Acetyl-[acyl-carrier protein] + Malonyl-[acyl-carrier protein] <=> Acetoacetyl-[acp] + CO2 + Acyl-carrier protein (R04355, EC 2.3.1.179). Catalysed by 3-oxoacyl-[acyl-carrier-protein] synthase II: fabF (ING2D1G_1337).
(2) Acetoacetyl-[acp] <=> (3R)-3-Hydroxybutanoyl-[acyl-carrier protein]. (3R)-3-Hydroxybutanoyl-[acyl-carrier protein] + NADP+ <=> Acetoacetyl-[acp] + NADPH + H+ (R04533, EC 1.1.1.100). Catalysed by 3-oxoacyl-[acyl-carrier protein] reductase: ING2D1G_0430, ING2D1G_0567, fabG3 (ING2D1G_1294), fabG5 (ING2D1G_1338).
(3) (3R)-3-Hydroxybutanoyl-[acyl-carrier protein] <=> But-2-enoyl-[acyl-carrier protein]. (3R)-3-Hydroxybutanoyl-[acyl-carrier protein] <=> But-2-enoyl-[acyl-carrier protein] + H2O (R04428, EC 4.2.1.59). Catalysed by 3-hydroxyacyl-[acyl-carrier-protein] dehydratase: fabZ (ING2D1G_1336).
(4) But-2-enoyl-[acyl-carrier protein] <=> Butyryl-[acp]. Butyryl-[acp] + NAD+ <=> But-2-enoyl-[acyl-carrier protein] + NADH + H+ (R04429, EC 1.3.1.9). Catalysed by enoyl-[acyl-carrier protein] reductase II: fabK3 (ING2D1G_1342).
(5) Butyryl-[acp] + Malonyl-[acyl-carrier protein] <=> 3-Oxohexanoyl-[acp]. Butyryl-[acp] + Malonyl-[acyl-carrier protein] <=> 3-Oxohexanoyl-[acp] + CO2 + Acyl-carrier protein (R04952, EC 2.3.1.179). Catalysed by 3-oxoacyl-[acyl-carrier-protein] synthase II: fabF.
(6) 3-Oxohexanoyl-[acp] <=> (3R)-3-Hydroxyhexanoyl-[acyl-carrier protein]. (3R)-3-Hydroxyhexanoyl-[acyl-carrier protein] + NADP+ <=> 3-Oxohexanoyl-[acp] + NADPH + H+ (R04953, EC 1.1.1.100). Catalysed by 3-oxoacyl-[acyl-carrier protein] reductase: ING2D1G_0430, ING2D1G_0567, fabG3, fabG5.
(7) (3R)-3-Hydroxyhexanoyl-[acyl-carrier protein] <=> trans-Hex-2-enoyl-[acp]. (3R)-3-Hydroxyhexanoyl-[acyl-carrier protein] <=> trans-Hex-2-enoyl-[acp] + H2O (R04954, EC 4.2.1.59). Catalysed by 3-hydroxyacyl-[acyl-carrier-protein] dehydratase: fabZ.
(8) trans-Hex-2-enoyl-[acp] <=> Hexanoyl-[acp]. Hexanoyl-[acp] + NAD+ <=> trans-Hex-2-enoyl-[acp] + NADH + H+ (R04955, EC 1.3.1.9). Catalysed by enoyl-[acyl-carrier protein] reductase II: fabK3.
(9) Hexanoyl-[acp] + Malonyl-[acyl-carrier protein] <=> 3-Oxooctanoyl-[acp]. Hexanoyl-[acp] + Malonyl-[acyl-carrier protein] <=> 3-Oxooctanoyl-[acp] + CO2 + Acyl-carrier protein (R04957, EC 2.3.1.179). Catalysed by 3-oxoacyl-[acyl-carrier-protein] synthase II: fabF.
(10) 3-Oxooctanoyl-[acp] <=> (3R)-3-Hydroxyoctanoyl-[acyl-carrier protein]. (3R)-3-Hydroxyoctanoyl-[acyl-carrier protein] + NADP+ <=> 3-Oxooctanoyl-[acp] + NADPH + H+ (R04536, EC 1.1.1.100). Catalysed by 3-oxoacyl-[acyl-carrier protein] reductase: ING2D1G_0430, ING2D1G_0567, fabG3, fabG5.
(11) (3R)-3-Hydroxyoctanoyl-[acyl-carrier protein] <=> trans-Oct-2-enoyl-[acp]. (3R)-3-Hydroxyoctanoyl-[acyl-carrier protein] <=> trans-Oct-2-enoyl-[acp] + H2O (R04537, EC 4.2.1.59). Catalysed by 3-hydroxyacyl-[acyl-carrier-protein] dehydratase: fabZ.
(12) trans-Oct-2-enoyl-[acp] <=> Octanoyl-[acp]. Octanoyl-[acp] + NAD+ <=> trans-Oct-2-enoyl-[acp] + NADH + H+ (R04958, EC 1.3.1.9). Catalysed by enoyl-[acyl-carrier protein] reductase II: fabK3.
(13) Octanoyl-[acp] + Malonyl-[acyl-carrier protein] <=> 3-Oxodecanoyl-[acp]. Octanoyl-[acp] + Malonyl-[acyl-carrier protein] <=> 3-Oxodecanoyl-[acp] + CO2 + Acyl-carrier protein (R04960, EC 2.3.1.179). Catalysed by 3-oxoacyl-[acyl-carrier-protein] synthase II: fabF.
(14) 3-Oxodecanoyl-[acp] <=> (3R)-3-Hydroxydecanoyl-[acyl-carrier protein]. (3R)-3-Hydroxydecanoyl-[acyl-carrier protein] + NADP+ <=> 3-Oxodecanoyl-[acp] + NADPH (R04534, EC 1.1.1.100). Catalysed by 3-oxoacyl-[acyl-carrier protein] reductase: ING2D1G_0430, ING2D1G_0567, fabG3, fabG5.
(15) (3R)-3-Hydroxydecanoyl-[acyl-carrier protein] <=> trans-Dec-2-enoyl-[acp]. (3R)-3-Hydroxydecanoyl-[acyl-carrier protein] <=> trans-Dec-2-enoyl-[acp] + H2O (R04535, EC 4.2.1.59). Catalysed by 3-hydroxyacyl-[acyl-carrier-protein] dehydratase: fabZ.
(16) trans-Dec-2-enoyl-[acp] <=> Decanoyl-[acp]. Decanoyl-[acp] + NAD+ <=> trans-Dec-2-enoyl-[acp] + NADH + H+ (R04961, EC 1.3.1.9). Catalysed by enoyl-[acyl-carrier protein] reductase II: fabK3.
(17) Decanoyl-[acp] + Malonyl-[acyl-carrier protein] <=> 3-Oxododecanoyl-[acp]. Decanoyl-[acp] + Malonyl-[acyl-carrier protein] <=> 3-Oxododecanoyl-[acp] + CO2 + Acyl-carrier protein (R04963, EC 2.3.1.179). Catalysed by 3-oxoacyl-[acyl-carrier-protein] synthase II: fabF.
(18) 3-Oxododecanoyl-[acp] <=> (3R)-3-Hydroxydodecanoyl-[acyl-carrier protein]. (3R)-3-Hydroxydodecanoyl-[acyl-carrier protein] + NADP+ <=> 3-Oxododecanoyl-[acp] + NADPH + H+ (R04964, EC 1.1.1.100). Catalysed by 3-oxoacyl-[acyl-carrier protein] reductase: ING2D1G_0430, ING2D1G_0567, fabG3, fabG5.
(19) (3R)-3-Hydroxydodecanoyl-[acyl-carrier protein] <=> trans-Dodec-2-enoyl-[acp]. (3R)-3-Hydroxydodecanoyl-[acyl-carrier protein] <=> trans-Dodec-2-enoyl-[acp] + H2O (R04965, EC 4.2.1.59). Catalysed by 3-hydroxyacyl-[acyl-carrier-protein] dehydratase: fabZ.
(20) trans-Dodec-2-enoyl-[acp] <=> Dodecanoyl-[acyl-carrier protein]. Dodecanoyl-[acyl-carrier protein] + NAD+ <=> trans-Dodec-2-enoyl-[acp] + NADH + H+ (R04724, EC 1.3.1.9). Catalysed by enoyl-[acyl-carrier protein] reductase II: fabK3.
(21) Dodecanoyl-[acyl-carrier protein] + Malonyl-[acyl-carrier protein] <=> 3-Oxotetradecanoyl-[acp]. Dodecanoyl-[acyl-carrier protein] + Malonyl-[acyl-carrier protein] <=> 3-Oxotetradecanoyl-[acp] + CO2 + Acyl-carrier protein (R04726, EC 2.3.1.179). Catalysed by 3-oxoacyl-[acyl-carrier-protein] synthase II: fabF.
(22) 3-Oxotetradecanoyl-[acp] <=> (3R)-3-Hydroxytetradecanoyl-[acyl-carrier protein]. (3R)-3-Hydroxytetradecanoyl-[acyl-carrier protein] + NADP+ <=> 3-Oxotetradecanoyl-[acp] + NADPH + H+ (R04566, EC 1.1.1.100). Catalysed by 3-oxoacyl-[acyl-carrier protein] reductase: ING2D1G_0430, ING2D1G_0567, fabG3, fabG5.
(23) (3R)-3-Hydroxytetradecanoyl-[acyl-carrier protein] <=> trans-Tetradec-2-enoyl-[acp]. (3R)-3-Hydroxytetradecanoyl-[acyl-carrier protein] <=> trans-Tetradec-2-enoyl-[acp] + H2O (R04568, EC 4.2.1.59). Catalysed by 3-hydroxyacyl-[acyl-carrier-protein] dehydratase: fabZ.
(24) trans-Tetradec-2-enoyl-[acp] <=> Tetradecanoyl-[acp]. Tetradecanoyl-[acp] + NAD+ <=> trans-Tetradec-2-enoyl-[acp] + NADH + H+ (R04966, EC 1.3.1.9). Catalysed by enoyl-[acyl-carrier protein] reductase II: fabK3.
(25) Tetradecanoyl-[acp] + Malonyl-[acyl-carrier protein] <=> 3-Oxohexadecanoyl-[acp]. Tetradecanoyl-[acp] + Malonyl-[acyl-carrier protein] <=> 3-Oxohexadecanoyl-[acp] + CO2 + Acyl-carrier protein (R04968, EC 2.3.1.179). Catalysed by 3-oxoacyl-[acyl-carrier-protein] synthase II: fabF.
(26) 3-Oxohexadecanoyl-[acp] <=> (3R)-3-Hydroxypalmitoyl-[acyl-carrier protein]. (3R)-3-Hydroxypalmitoyl-[acyl-carrier protein] + NADP+ <=> 3-Oxohexadecanoyl-[acp] + NADPH + H+ (R04543, EC 1.1.1.100). Catalysed by 3-oxoacyl-[acyl-carrier protein] reductase: ING2D1G_0430, ING2D1G_0567, fabG3, fabG5.
(27) (3R)-3-Hydroxypalmitoyl-[acyl-carrier protein] <=> trans-Hexadec-2-enoyl-[acp]. (3R)-3-Hydroxypalmitoyl-[acyl-carrier protein] <=> trans-Hexadec-2-enoyl-[acp] + H2O (R04544, EC 4.2.1.59). Catalysed by 3-hydroxyacyl-[acyl-carrier-protein] dehydratase: fabZ.
(28) trans-Hexadec-2-enoyl-[acp] <=> Hexadecanoyl-[acp]. Hexadecanoyl-[acp] + NAD+ <=> trans-Hexadec-2-enoyl-[acp] + NADH + H+ (R04969, EC 1.3.1.9). Catalysed by enoyl-[acyl-carrier protein] reductase II: fabK3.

Valine/isoleucine biosynthesis, pyruvate => valine / 2-oxobutanoate => isoleucine (module M00019, complete in this genome):
(1) Pyruvate <=> (S)-2-Acetolactate. (S)-2-Acetolactate + CO2 <=> 2 Pyruvate (R00226, EC 2.2.1.6). Catalysed by acetolactate synthase I/II/III large subunit: ilvI (ING2D1G_1217); acetolactate synthase I/III small subunit: ilvH (ING2D1G_1216).
(2) (S)-2-Acetolactate <=> 3-Hydroxy-3-methyl-2-oxobutanoic acid (R05071, EC 1.1.1.86). Catalysed by ketol-acid reductoisomerase: ilvC (ING2D1G_1215).
(3) 3-Hydroxy-3-methyl-2-oxobutanoic acid => (R)-2,3-Dihydroxy-3-methylbutanoate. (R)-2,3-Dihydroxy-3-methylbutanoate + NADP+ <=> 3-Hydroxy-3-methyl-2-oxobutanoic acid + NADPH + H+ (R04440, EC 1.1.1.86). Catalysed by ketol-acid reductoisomerase: ilvC.
* Alternative to steps 2-3: (S)-2-Acetolactate => (R)-2,3-Dihydroxy-3-methylbutanoate. (R)-2,3-Dihydroxy-3-methylbutanoate + NADP+ <=> (S)-2-Acetolactate + NADPH + H+ (R04439, EC 1.1.1.86). Catalysed by ketol-acid reductoisomerase: ilvC.
(4) (R)-2,3-Dihydroxy-3-methylbutanoate <=> 3-Methyl-2-oxobutanoic acid. (R)-2,3-Dihydroxy-3-methylbutanoate <=> 3-Methyl-2-oxobutanoic acid + H2O (R04441, EC 4.2.1.9). Catalysed by dihydroxy-acid dehydratase: ilvD1 (ING2D1G_1010), ilvD3 (ING2D1G_1214).
(5) 3-Methyl-2-oxobutanoic acid <=> L-Valine. L-Valine + 2-Oxoglutarate <=> 3-Methyl-2-oxobutanoic acid + L-Glutamate (R01214, EC 2.6.1.42). Catalysed by branched-chain amino acid aminotransferase: ilvE (ING2D1G_1212).
(6) New starting compound: 2-Oxobutanoate <=> (S)-2-Aceto-2-hydroxybutanoate. Pyruvate + 2-Oxobutanoate <=> (S)-2-Aceto-2-hydroxybutanoate + CO2 (R08648, EC 2.2.1.6). Catalysed by acetolactate synthase I/II/III large subunit: ilvI; acetolactate synthase I/III small subunit: ilvH.
(7) (S)-2-Aceto-2-hydroxybutanoate <=> (R)-3-Hydroxy-3-methyl-2-oxopentanoate (R05069, EC 1.1.1.86). Catalysed by ketol-acid reductoisomerase: ilvC.
(8) (R)-3-Hydroxy-3-methyl-2-oxopentanoate => (R)-2,3-Dihydroxy-3-methylpentanoate. (R)-2,3-Dihydroxy-3-methylpentanoate + NADP+ <=> (R)-3-Hydroxy-3-methyl-2-oxopentanoate + NADPH + H+ (R05068, EC 1.1.1.86). Catalysed by ketol-acid reductoisomerase: ilvC.
(9) (R)-2,3-Dihydroxy-3-methylpentanoate <=> (S)-3-Methyl-2-oxopentanoic acid. (R)-2,3-Dihydroxy-3-methylpentanoate <=> (S)-3-Methyl-2-oxopentanoic acid + H2O (R05070, EC 4.2.1.9). Catalysed by dihydroxy-acid dehydratase: ilvD1, ilvD3.
(10) (S)-3-Methyl-2-oxopentanoic acid <=> L-Isoleucine. L-Isoleucine + 2-Oxoglutarate <=> (S)-3-Methyl-2-oxopentanoic acid + L-Glutamate (R02199, EC 2.6.1.42). Catalysed by branched-chain amino acid aminotransferase: ilvE.

Lysine biosynthesis, DAP dehydrogenase pathway, aspartate => lysine (module M00526, complete in this genome):
(1) L-Aspartate <=> 4-Phospho-L-aspartate. ATP + L-Aspartate <=> ADP + 4-Phospho-L-aspartate (R00480, EC 2.7.2.4). Catalysed by aspartate kinase: ING2D1G_0358, lysC (ING2D1G_0500).
(2) 4-Phospho-L-aspartate <=> L-Aspartate 4-semialdehyde. L-Aspartate 4-semialdehyde + Orthophosphate + NADP+ <=> 4-Phospho-L-aspartate + NADPH + H+ (R02291, EC 1.2.1.11). Catalysed by aspartate-semialdehyde dehydrogenase: asd (ING2D1G_0495).
(3) L-Aspartate 4-semialdehyde <=> (2S,4S)-4-Hydroxy-2,3,4,5-tetrahydrodipicolinate. L-Aspartate 4-semialdehyde + Pyruvate <=> (2S,4S)-4-Hydroxy-2,3,4,5-tetrahydrodipicolinate + H2O (R10147, EC 4.3.3.7). Catalysed by 4-hydroxy-tetrahydrodipicolinate synthase: dapA (ING2D1G_0501).
(4) (2S,4S)-4-Hydroxy-2,3,4,5-tetrahydrodipicolinate <=> 2,3,4,5-Tetrahydrodipicolinate. 2,3,4,5-Tetrahydrodipicolinate + NAD+ + H2O <=> (2S,4S)-4-Hydroxy-2,3,4,5-tetrahydrodipicolinate + NADH + H+ (R04198, EC 1.17.1.8). Catalysed by 4-hydroxy-tetrahydrodipicolinate reductase: dapB (ING2D1G_0502). Alternatively: 2,3,4,5-Tetrahydrodipicolinate + NADP+ + H2O <=> (2S,4S)-4-Hydroxy-2,3,4,5-tetrahydrodipicolinate + NADPH + H+ (R04199, EC 1.17.1.8). Catalysed by 4-hydroxy-tetrahydrodipicolinate reductase: dapB.
(5) 2,3,4,5-Tetrahydrodipicolinate <=> L-2-Amino-6-oxoheptanedioate. L-2-Amino-6-oxoheptanedioate <=> 2,3,4,5-Tetrahydrodipicolinate + H2O (R04336). Non-enzymatic.
(6) L-2-Amino-6-oxoheptanedioate <=> meso-2,6-Diaminoheptanedioate. meso-2,6-Diaminoheptanedioate + NADP+ + H2O <=> L-2-Amino-6-oxoheptanedioate + Ammonia + NADPH + H+ (R02755, EC 1.4.1.16). Catalysed by diaminopimelate dehydrogenase: ddh (ING2D1G_0503).
(7) meso-2,6-Diaminoheptanedioate <=> L-Lysine. meso-2,6-Diaminoheptanedioate <=> L-Lysine + CO2 (R00451, EC 4.1.1.20). Catalysed by diaminopimelate decarboxylase: lysA (ING2D1G_1142).

UDP-MurNAc biosynthesis, Fru-6P => UDP-MurNAc (module M00995, complete in this genome):
(1) D-Fructose 6-phosphate <=> D-Glucosamine 6-phosphate. L-Glutamine + D-Fructose 6-phosphate <=> L-Glutamate + D-Glucosamine 6-phosphate (R00768, EC 2.6.1.16). Catalysed by glutamine---fructose-6-phosphate transaminase (isomerizing): glmS (ING2D1G_0835).
(2) D-Glucosamine 6-phosphate <=> alpha-D-Glucosamine 1-phosphate. alpha-D-Glucosamine 1-phosphate <=> D-Glucosamine 6-phosphate (R02060, EC 5.4.2.10). Catalysed by phosphoglucosamine mutase: glmM (ING2D1G_1355).
(3) alpha-D-Glucosamine 1-phosphate <=> N-Acetyl-alpha-D-glucosamine 1-phosphate. Acetyl-CoA + alpha-D-Glucosamine 1-phosphate <=> CoA + N-Acetyl-alpha-D-glucosamine 1-phosphate (R05332, EC 2.3.1.157). Catalysed by bifunctional UDP-N-acetylglucosamine pyrophosphorylase / glucosamine-1-phosphate N-acetyltransferase: glmU (ING2D1G_1080).
(4) N-Acetyl-alpha-D-glucosamine 1-phosphate <=> UDP-N-acetyl-alpha-D-glucosamine. UTP + N-Acetyl-alpha-D-glucosamine 1-phosphate <=> Diphosphate + UDP-N-acetyl-alpha-D-glucosamine (R00416, EC 2.7.7.23). Catalysed by bifunctional UDP-N-acetylglucosamine pyrophosphorylase / glucosamine-1-phosphate N-acetyltransferase: glmU.
(5) UDP-N-acetyl-alpha-D-glucosamine <=> UDP-N-acetyl-3-(1-carboxyvinyl)-D-glucosamine. Phosphoenolpyruvate + UDP-N-acetyl-alpha-D-glucosamine <=> UDP-N-acetyl-3-(1-carboxyvinyl)-D-glucosamine + Orthophosphate (R00660, EC 2.5.1.7). Catalysed by UDP-N-acetylglucosamine 1-carboxyvinyltransferase: murA1 (ING2D1G_1283).
(6) UDP-N-acetyl-3-(1-carboxyvinyl)-D-glucosamine <=> UDP-N-acetylmuramate. UDP-N-acetylmuramate + NAD+ <=> UDP-N-acetyl-3-(1-carboxyvinyl)-D-glucosamine + NADH + H+ (R03191, EC 1.3.1.98). Catalysed by UDP-N-acetylmuramate dehydrogenase: murB (ING2D1G_1397). Alternatively: UDP-N-acetylmuramate + NADP+ <=> UDP-N-acetyl-3-(1-carboxyvinyl)-D-glucosamine + NADPH + H+ (R03192, EC 1.3.1.98). Catalysed by UDP-N-acetylmuramate dehydrogenase: murB.

Glycolysis, core module involving three-carbon compounds (module M00002, complete in this genome):
(1) Glycerone phosphate <=> D-Glyceraldehyde 3-phosphate. D-Glyceraldehyde 3-phosphate <=> Glycerone phosphate (R01015, EC 5.3.1.1). Catalysed by triosephosphate isomerase (TIM): tpiA (ING2D1G_1184).
(2) D-Glyceraldehyde 3-phosphate <=> 3-Phospho-D-glyceroyl phosphate. D-Glyceraldehyde 3-phosphate + Orthophosphate + NAD+ <=> 3-Phospho-D-glyceroyl phosphate + NADH + H+ (R01061, EC 1.2.1.12). Catalysed by glyceraldehyde 3-phosphate dehydrogenase (phosphorylating): gapB (ING2D1G_1186).
(3) 3-Phospho-D-glyceroyl phosphate <=> 3-Phospho-D-glycerate. ATP + 3-Phospho-D-glycerate <=> ADP + 3-Phospho-D-glyceroyl phosphate (R01512, EC 2.7.2.3). Catalysed by phosphoglycerate kinase: pgk (ING2D1G_1185).
(4) 3-Phospho-D-glycerate <=> 2-Phospho-D-glycerate. 2-Phospho-D-glycerate <=> 3-Phospho-D-glycerate (R01518, EC 5.4.2.12). Catalysed by 2,3-bisphosphoglycerate-independent phosphoglycerate mutase: gpmI (ING2D1G_1183).
(5) 2-Phospho-D-glycerate <=> Phosphoenolpyruvate. 2-Phospho-D-glycerate <=> Phosphoenolpyruvate + H2O (R00658, EC 4.2.1.11). Catalysed by enolase 1/2/3: eno (ING2D1G_1182).
(6) Phosphoenolpyruvate <=> Pyruvate. ATP + Pyruvate <=> ADP + Phosphoenolpyruvate (R00200, EC 2.7.1.40). Catalysed by pyruvate kinase: pyk (ING2D1G_1580).

Threonine biosynthesis, aspartate => homoserine => threonine (module M00018, complete in this genome):
(1) L-Aspartate <=> 4-Phospho-L-aspartate. Reaction R00480 (ING2D1G_0358, lysC), as in step 1 of module M00526.
(2) 4-Phospho-L-aspartate <=> L-Aspartate 4-semialdehyde. Reaction R02291 (asd), as in step 2 of module M00526.
(3) L-Aspartate 4-semialdehyde <=> L-Homoserine. L-Homoserine + NAD+ <=> L-Aspartate 4-semialdehyde + NADH + H+ (R01773, EC 1.1.1.3). Catalysed by homoserine dehydrogenase: ING2D1G_0496. Alternatively: L-Homoserine + NADP+ <=> L-Aspartate 4-semialdehyde + NADPH + H+ (R01775, EC 1.1.1.3). Catalysed by homoserine dehydrogenase: ING2D1G_0496.
(4) L-Homoserine <=> O-Phospho-L-homoserine. ATP + L-Homoserine <=> ADP + O-Phospho-L-homoserine (R01771, EC 2.7.1.39). Catalysed by homoserine kinase: ING2D1G_0370.
(5) O-Phospho-L-homoserine <=> L-Threonine. O-Phospho-L-homoserine + H2O <=> L-Threonine + Orthophosphate (R01466, EC 4.2.3.1). Catalysed by threonine synthase: ING2D1G_0369.

Histidine degradation, histidine => N-formiminoglutamate => glutamate (module M00045, complete in this genome):
(1) L-Histidine <=> Urocanate. L-Histidine <=> Urocanate + Ammonia (R01168, EC 4.3.1.3). Catalysed by histidine ammonia-lyase: hutH (ING2D1G_1161).
(2) Urocanate <=> 4-Imidazolone-5-propanoate. 4-Imidazolone-5-propanoate <=> Urocanate + H2O (R02914, EC 4.2.1.49). Catalysed by urocanate hydratase: uroc1 (ING2D1G_0106).
(3) 4-Imidazolone-5-propanoate <=> N-Formimino-L-glutamate. 4-Imidazolone-5-propanoate + H2O <=> N-Formimino-L-glutamate (R02288, EC 3.5.2.7). Catalysed by imidazolonepropionase: hutI2 (ING2D1G_0104), hutI (ING2D1G_0117).
(4) N-Formimino-L-glutamate <=> N-Formyl-L-glutamate. Reaction R02286. No gene is listed for this step.
(5) N-Formyl-L-glutamate <=> L-Glutamate. Reaction R00525. No gene is listed for this step.
* Alternative to steps 4-5: N-Formimino-L-glutamate <=> L-Glutamate. N-Formimino-L-glutamate + H2O <=> L-Glutamate + Formamide (R02285, EC 3.5.3.8). Catalysed by formiminoglutamase: hutG (ING2D1G_0052). Alternatively: 5-Formiminotetrahydrofolate + L-Glutamate <=> Tetrahydrofolate + N-Formimino-L-glutamate (R02287, EC 2.1.2.5). Catalysed by glutamate formiminotransferase / 5-formyltetrahydrofolate cyclo-ligase: ING2D1G_0116, ftcd (ING2D1G_0162).

Pentose phosphate pathway, non-oxidative phase, fructose-6P => ribose-5P (module M00007, complete in this genome):
(1) D-Fructose 6-phosphate + D-Glyceraldehyde 3-phosphate <=> D-Erythrose 4-phosphate + D-Xylulose 5-phosphate (R01067, EC 2.2.1.1). Catalysed by transketolase: tkt (ING2D1G_0333).
(2) D-Erythrose 4-phosphate + D-Fructose 6-phosphate <=> Sedoheptulose 7-phosphate + D-Glyceraldehyde 3-phosphate. Sedoheptulose 7-phosphate + D-Glyceraldehyde 3-phosphate <=> D-Erythrose 4-phosphate + D-Fructose 6-phosphate (R08575, EC 2.2.1.2). Catalysed by transaldolase: tal (ING2D1G_0619).
(3) Sedoheptulose 7-phosphate + D-Glyceraldehyde 3-phosphate <=> D-Ribose 5-phosphate + D-Xylulose 5-phosphate (R01641, EC 2.2.1.1). Catalysed by transketolase: tkt.
(4) D-Xylulose 5-phosphate <=> D-Ribulose 5-phosphate. D-Ribulose 5-phosphate <=> D-Xylulose 5-phosphate (R01529, EC 5.1.3.1). Catalysed by ribulose-phosphate 3-epimerase: ING2D1G_0600.
(5) D-Ribulose 5-phosphate <=> D-Ribose 5-phosphate. D-Ribose 5-phosphate <=> D-Ribulose 5-phosphate (R01056, EC 5.3.1.6). Catalysed by ribose 5-phosphate isomerase B: ING2D1G_0498.

Coenzyme A biosynthesis, pantothenate => CoA (module M00120, complete in this genome):
(1) Pantothenate <=> D-4'-Phosphopantothenate. ATP + Pantothenate <=> ADP + D-4'-Phosphopantothenate (R03018, EC 2.7.1.33). Catalysed by type III pantothenate kinase: coaX1 (ING2D1G_0025), coaX3 (ING2D1G_0284).
(2) D-4'-Phosphopantothenate <=> (R)-4'-Phosphopantothenoyl-L-cysteine. CTP + D-4'-Phosphopantothenate + L-Cysteine <=> CMP + Diphosphate + (R)-4'-Phosphopantothenoyl-L-cysteine (R04231, EC 6.3.2.5). Catalysed by phosphopantothenoylcysteine decarboxylase / phosphopantothenate---cysteine ligase: ING2D1G_0590.
(3) (R)-4'-Phosphopantothenoyl-L-cysteine <=> Pantetheine 4'-phosphate. (R)-4'-Phosphopantothenoyl-L-cysteine <=> Pantetheine 4'-phosphate + CO2 (R03269, EC 4.1.1.36). Catalysed by phosphopantothenoylcysteine decarboxylase / phosphopantothenate---cysteine ligase: ING2D1G_0590.
(4) Pantetheine 4'-phosphate <=> Dephospho-CoA. ATP + Pantetheine 4'-phosphate <=> Diphosphate + Dephospho-CoA (R03035, EC 2.7.7.3). Catalysed by pantetheine-phosphate adenylyltransferase: ING2D1G_0661.
(5) Dephospho-CoA <=> CoA. ATP + Dephospho-CoA <=> ADP + CoA (R00130, EC 2.7.1.24). Catalysed by dephospho-CoA kinase: ING2D1G_0365.

Leucine biosynthesis, 2-oxoisovalerate => 2-oxoisocaproate (module M00432, complete in this genome):
(1) 3-Methyl-2-oxobutanoic acid + Acetyl-CoA <=> alpha-Isopropylmalate. alpha-Isopropylmalate + CoA <=> Acetyl-CoA + 3-Methyl-2-oxobutanoic acid + H2O (R01213, EC 2.3.3.13). Catalysed by 2-isopropylmalate synthase: leuA (ING2D1G_1362).
(2) alpha-Isopropylmalate => (2R,3S)-3-Isopropylmalate. alpha-Isopropylmalate <=> 2-Isopropylmaleate + H2O (R03968, EC 4.2.1.33). Catalysed by 3-isopropylmalate/(R)-2-methylmalate dehydratase large subunit: leuC (ING2D1G_1361); 3-isopropylmalate/(R)-2-methylmalate dehydratase small subunit: leuD (ING2D1G_1360). Then: (2R,3S)-3-Isopropylmalate <=> 2-Isopropylmaleate + H2O (R04001, EC 4.2.1.33). Catalysed by 3-isopropylmalate/(R)-2-methylmalate dehydratase large subunit: leuC; 3-isopropylmalate/(R)-2-methylmalate dehydratase small subunit: leuD.
(3) (2R,3S)-3-Isopropylmalate <=> 4-Methyl-2-oxopentanoate. (2R,3S)-3-Isopropylmalate + NAD+ <=> (2S)-2-Isopropyl-3-oxosuccinate + NADH + H+ (R04426, EC 1.1.1.85). Catalysed by 3-isopropylmalate dehydrogenase: leuB (ING2D1G_1359). Then: 4-Methyl-2-oxopentanoate + CO2 <=> (2S)-2-Isopropyl-3-oxosuccinate (R01652). Non-enzymatic.

Fatty acid biosynthesis, initiation (module M00082, complete in this genome):
(1) Acetyl-CoA <=> Malonyl-CoA. ATP + Acetyl-CoA + HCO3- <=> ADP + Orthophosphate + Malonyl-CoA (R00742, EC 6.4.1.2). Catalysed by acetyl-CoA carboxylase, biotin carboxylase subunit: accC1 (ING2D1G_1346); acetyl-CoA carboxylase carboxyl transferase subunit alpha: accA (ING2D1G_1344); acetyl-CoA carboxylase carboxyl transferase subunit beta: accD (ING2D1G_1345); acetyl-CoA carboxylase biotin carboxyl carrier protein: ING2D1G_1347.
(2) Malonyl-CoA <=> Malonyl-[acyl-carrier protein]. Malonyl-CoA + Acyl-carrier protein <=> CoA + Malonyl-[acyl-carrier protein] (R01626, EC 2.3.1.39). Catalysed by [acyl-carrier-protein] S-malonyltransferase: fabD (ING2D1G_1339).
(3) From the substrate of step 1: Acetyl-CoA <=> Acetyl-[acyl-carrier protein]. Reaction R01624. No gene is listed for this step.
(4) Acetyl-[acyl-carrier protein] + Malonyl-[acyl-carrier protein] <=> Acetoacetyl-[acp]. Reaction R04355 (fabF), as in step 1 of module M00083.
* Alternative to steps 3-4: Acetyl-CoA + Malonyl-[acyl-carrier protein] <=> Acetoacetyl-[acp]. Acetyl-CoA + Malonyl-[acyl-carrier protein] <=> Acetoacetyl-[acp] + CoA + CO2 (R10707, EC 2.3.1.180). Catalysed by 3-oxoacyl-[acyl-carrier-protein] synthase III: fabH (ING2D1G_1343).

Pyruvate oxidation, pyruvate => acetyl-CoA (module M00307, complete in this genome):
(1) Pyruvate + Thiamin diphosphate => 2-(alpha-Hydroxyethyl)thiamine diphosphate. Pyruvate + Thiamin diphosphate <=> 2-(alpha-Hydroxyethyl)thiamine diphosphate + CO2 (R00014, EC 2.2.1.6). Catalysed by acetolactate synthase I/II/III large subunit: ilvI; acetolactate synthase I/III small subunit: ilvH.
(2) 2-(alpha-Hydroxyethyl)thiamine diphosphate + Enzyme N6-(lipoyl)lysine => [Dihydrolipoyllysine-residue acetyltransferase] S-acetyldihydrolipoyllysine + Thiamin diphosphate. Reaction R03270. No gene is listed for this step.
(3) [Dihydrolipoyllysine-residue acetyltransferase] S-acetyldihydrolipoyllysine => Acetyl-CoA + Enzyme N6-(dihydrolipoyl)lysine. Acetyl-CoA + Enzyme N6-(dihydrolipoyl)lysine <=> CoA + [Dihydrolipoyllysine-residue acetyltransferase] S-acetyldihydrolipoyllysine (R02569, EC 2.3.1.12). Catalysed by pyruvate dehydrogenase E2 component (dihydrolipoyllysine-residue acetyltransferase): acoC (ING2D1G_0408).
* Alternative to steps 1-3: Pyruvate <=> Acetyl-CoA. Pyruvate + CoA + NAD+ <=> Acetyl-CoA + CO2 + NADH + H+ (R00209, EC 1.2.1.104). Catalysed by dihydrolipoyl dehydrogenase: acoL (ING2D1G_0409); pyruvate dehydrogenase E2 component (dihydrolipoyllysine-residue acetyltransferase): acoC. Alternatively: 2 Reduced ferredoxin + Acetyl-CoA + CO2 + 2 H+ <=> 2 Oxidized ferredoxin + Pyruvate + CoA (R01196, EC 1.2.7.1). Catalysed by pyruvate-ferredoxin/flavodoxin oxidoreductase: nifJ1 (ING2D1G_0818), nifJ3 (ING2D1G_1204). Alternatively: Pyruvate + CoA + Oxidized flavodoxin <=> Acetyl-CoA + CO2 + Reduced flavodoxin (R10866, EC 1.2.8.1). Catalysed by pyruvate-ferredoxin/flavodoxin oxidoreductase: nifJ1, nifJ3.
(4) Enzyme N6-(dihydrolipoyl)lysine <=> Enzyme N6-(lipoyl)lysine. Enzyme N6-(dihydrolipoyl)lysine + NAD+ <=> Enzyme N6-(lipoyl)lysine + NADH + H+ (R07618, EC 1.8.1.4). Catalysed by dihydrolipoyl dehydrogenase: acoL.

C10-C20 isoprenoid biosynthesis, bacteria (module M00364, complete in this genome):
(1) Dimethylallyl diphosphate + Isopentenyl diphosphate <=> Geranyl diphosphate. Dimethylallyl diphosphate + Isopentenyl diphosphate <=> Diphosphate + Geranyl diphosphate (R01658, EC 2.5.1.1). Catalysed by geranylgeranyl diphosphate synthase, type II: ING2D1G_0255.
(2) Geranyl diphosphate + Isopentenyl diphosphate <=> trans,trans-Farnesyl diphosphate. Geranyl diphosphate + Isopentenyl diphosphate <=> Diphosphate + trans,trans-Farnesyl diphosphate (R02003, EC 2.5.1.10). Catalysed by geranylgeranyl diphosphate synthase, type II: ING2D1G_0255.
(3) trans,trans-Farnesyl diphosphate + Isopentenyl diphosphate <=> Geranylgeranyl diphosphate. trans,trans-Farnesyl diphosphate + Isopentenyl diphosphate <=> Diphosphate + Geranylgeranyl diphosphate (R02061, EC 2.5.1.29). Catalysed by geranylgeranyl diphosphate synthase, type II: ING2D1G_0255.

Proline biosynthesis, glutamate => proline (module M00015, complete in this genome):
(1) L-Glutamate <=> L-Glutamyl 5-phosphate. ATP + L-Glutamate <=> ADP + L-Glutamyl 5-phosphate (R00239, EC 2.7.2.11). Catalysed by glutamate 5-kinase: proB (ING2D1G_0367).
(2) L-Glutamyl 5-phosphate <=> L-Glutamate 5-semialdehyde. L-Glutamate 5-semialdehyde + Orthophosphate + NADP+ <=> L-Glutamyl 5-phosphate + NADPH + H+ (R03313, EC 1.2.1.41). Catalysed by glutamate-5-semialdehyde dehydrogenase: proA (ING2D1G_0368).
(3) L-Glutamate 5-semialdehyde <=> (S)-1-Pyrroline-5-carboxylate. L-Glutamate 5-semialdehyde <=> (S)-1-Pyrroline-5-carboxylate + H2O (R03314). Non-enzymatic.
(4) (S)-1-Pyrroline-5-carboxylate <=> L-Proline. L-Proline + NADP+ <=> (S)-1-Pyrroline-5-carboxylate + NADPH + H+ (R01251, EC 1.5.1.2). Catalysed by pyrroline-5-carboxylate reductase: ING2D1G_0021.

Arginine biosynthesis, ornithine => arginine (module M00844, complete in this genome):
(1) Carbamoyl phosphate + L-Ornithine <=> L-Citrulline. Carbamoyl phosphate + L-Ornithine <=> Orthophosphate + L-Citrulline (R01398, EC 2.1.3.3). Catalysed by ornithine carbamoyltransferase: arcB (ING2D1G_0946).
(2) L-Citrulline + L-Aspartate <=> N-(L-Arginino)succinate. ATP + L-Citrulline + L-Aspartate <=> AMP + Diphosphate + N-(L-Arginino)succinate (R01954, EC 6.3.4.5). Catalysed by argininosuccinate synthase: argG (ING2D1G_0563).
(3) N-(L-Arginino)succinate <=> L-Arginine + Fumarate. N-(L-Arginino)succinate <=> Fumarate + L-Arginine (R01086, EC 4.3.2.1). Catalysed by argininosuccinate lyase: argH (ING2D1G_0564).

Phosphate acetyltransferase-acetate kinase pathway, acetyl-CoA => acetate (module M00579, complete in this genome):
(1) Acetyl-CoA <=> Acetyl phosphate. Acetyl-CoA + Orthophosphate <=> CoA + Acetyl phosphate (R00230, EC 2.3.1.8). Catalysed by phosphate acetyltransferase: pta (ING2D1G_1166).
(2) Acetyl phosphate <=> Acetate. ATP + Acetate <=> ADP + Acetyl phosphate (R00315, EC 2.7.2.1). Catalysed by acetate kinase: ackA (ING2D1G_0664).

Reductive pentose phosphate cycle (Calvin cycle) (module M00165, partly present):
(1) CO2 + D-Ribulose 1,5-bisphosphate <=> 3-Phospho-D-glycerate. Reaction R00024. No gene is listed for this step.
(2) 3-Phospho-D-glycerate <=> 3-Phospho-D-glyceroyl phosphate. Reaction R01512 (pgk), as in step 3 of module M00002.
(3) 3-Phospho-D-glyceroyl phosphate <=> D-Glyceraldehyde 3-phosphate. Reaction R01061 (gapB), as in step 2 of module M00002.
(4) D-Glyceraldehyde 3-phosphate <=> Glycerone phosphate. Reaction R01015 (tpiA), as in step 1 of module M00002.
(5) D-Glyceraldehyde 3-phosphate + Glycerone phosphate <=> D-Fructose 1,6-bisphosphate. D-Fructose 1,6-bisphosphate <=> Glycerone phosphate + D-Glyceraldehyde 3-phosphate (R01068, EC 4.1.2.13). Catalysed by fructose-bisphosphate aldolase, class I: fda (ING2D1G_1307).
